One subsystem of Result_A_niger_iMA871 (ankueken/SCC), a genome-scale metabolic model of an organism or community that the file does not name: 28 reactions and 12 genes.

- H2O + AMP -> Orthophosphate + Adenosine. 5'-nucleotidase, encoded by g128775.
- H2O + Adenosine -> NH3 + Inosine. Adenosine deaminase, encoded by g49658 or g183577.
- H2O + Inosine -> D-Ribose + Hypoxanthine. Purine nucleosidase/purine nucleoside hydrolase, encoded by g55818.
- Orthophosphate + Deoxyinosine <-> Hypoxanthine + Deoxy-ribose 1-phosphate. Purine nucleotide phosphorylase, xanthosine phosphorylase, encoded by g178461.
- Deoxyadenosine + Orthophosphate <-> Adenine + Deoxy-ribose 1-phosphate. Purine nucleotide phosphorylase, xanthosine phosphorylase, encoded by g178461.
- H2O + AMP <-> Adenine + D-Ribose 5-phosphate. AMP nucleosidase, no gene assigned.
- H2O + Adenine -> NH3 + Hypoxanthine. Adenine deaminase, encoded by g49658 or g183577.
- H2O + NAD(+) + Hypoxanthine <-> NADH + Xanthine. Xanthine dehydrogenase, encoded by g214667.
- H2O + Xanthine + NAD(+) <-> NADH + Ureate. Xanthine dehydrogenase (purine hydroxylase I), encoded by g214667.
- H2O + Oxygen + Ureate <-> Hydrogen peroxide + 5-hydroxyisourate. Uricase, encoded by g55563 or g51359.
- H2O + 5-hydroxyisourate -> CO2 + Allantoin. Hydroxyisourate hydrolase + spontaneous conversion, no gene assigned.
- H2O + Allantoin <-> Allantoate. Allantoinase, no gene assigned.
- H2O + Allantoate <-> (-)-Ureidoglycolate + Urea. Allantoicase, encoded by g172988.
- H2O + (-)-Ureidoglycolate -> 2 NH3 + Glyoxylate + CO2. Ureidoglycolate hydrolase, encoded by g193909.
- Orthophosphate + Xanthosine <-> Xanthine + D-Ribose 1-phosphate. Purine nucleotide phosphorylase, xanthosine phosphorylase, encoded by g178461.
- H2O + Guanine <-> NH3 + Xanthine. Guanine aminohydrolase, encoded by g38774 or g184651.
- Guanosine + Orthophosphate <-> Guanine + D-Ribose 5-phosphate. purine nucleosidase, encoded by g55818.
- Deoxyguanosine + Orthophosphate <-> Guanine + Deoxy-ribose 1-phosphate. Purine nucleotide phosphorylase, xanthosine phosphorylase, encoded by g178461.
- Inosine + Orthophosphate -> D-Ribose 1-phosphate + Hypoxanthine. Purine nucleotide phosphorylase, xanthosine phosphorylase, encoded by g178461.
- H2O + Adenosine -> Adenine + D-Ribose. Purine nucleoside hydrolase, encoded by g55818.
- H2O + dAMP -> Deoxyadenosine + Orthophosphate. 5'-nucleotidase, encoded by g128775.
- H2O + Deoxyadenosine -> NH3 + Deoxyinosine. Adenine deaminase/adenosine deaminase, encoded by g49658 or g183577.
- H2O + IMP -> Inosine + Orthophosphate. 5'-nucleotidase, encoded by g128775.
- H2O + Xanthosine 5'-phosphate -> Orthophosphate + Xanthosine. 5'-nucleotidase, encoded by g128775.
- H2O + dGMP -> Deoxyguanosine + Orthophosphate. 5'-nucleotidase, encoded by g128775.
- H2O + IMP -> D-Ribose 5-phosphate + Hypoxanthine. purine nucleosidase, encoded by g55818.
- H2O + GMP -> Guanosine + Orthophosphate. 5'-nucleotidase, encoded by g128775.
- Guanosine + H2O -> Guanine + D-Ribose. Purine nucleosidase/purine nucleoside hydrolase, encoded by g55818.

Genes: g128775, g49658, g183577, g55818, g178461, g214667, g55563, g51359, g172988, g193909, g38774, g184651

Subsystem: Purine degradation